Tryptophan metabolism in Shigella boydii
Subsystem of Shigella boydii CDC 3083-94_GCF_000020185.1.seed (wupeng1998/PEAR), a genome-scale metabolic model of Shigella boydii. It holds 3 reactions and 2 genes.
The model file names no subsystems; reactions are grouped by the subsystem or pathway that their identifiers have in BiGG, VMH, KEGG or MetaCyc, so a group may be only a fragment of its pathway.

reaction | equation | compartment | EC | gene rule | PMID
L-tryptophan indole-lyase (deaminating; pyruvate-forming) | H2O + L-Tryptophan → NH3 + Pyruvate + indol | cytosol | 4.1.99.1 | WP_005025583.1 | -
Indole-3-acetamide amidohydrolase | H2O + Indole-3-acetamide → NH3 + Indoleacetate | cytosol | 3.5.1.4 | WP_001118027.1 | -
rxn02989 | 2-Amino-3-carboxymuconate semialdehyde → H2O + Quinolinate | cytosol | - | - | -